Metabolic pathways - Bacillus selenitireducens (part 4 of 7)
KEGG pathway bse01100
Organism: Bacillus selenitireducens (Prokaryotes > Bacteria > Bacilli > Salisediminibacterium)
The steps and any description are KEGG's general ones. This genome's genes are matched to them by orthology.

Methylcitrate cycle (module M00982, partly present)
4. (Z)-But-2-ene-1,2,3-tricarboxylate <=> (2S,3R)-3-Hydroxybutane-1,2,3-tricarboxylate. (2S,3R)-3-Hydroxybutane-1,2,3-tricarboxylate <=> (Z)-But-2-ene-1,2,3-tricarboxylate + H2O (R04425, EC 4.2.1.99). Catalysed by aconitate hydratase A / 2-methylisocitrate dehydratase: Bsel_1873.
5. (2S,3R)-3-Hydroxybutane-1,2,3-tricarboxylate <=> Succinate. (2S,3R)-3-Hydroxybutane-1,2,3-tricarboxylate <=> Pyruvate + Succinate (R00409, EC 4.1.3.30). Catalysed by isocitrate/methylisocitrate lyase: Bsel_1570.
6. Succinate <=> Fumarate. Reaction R02164 (Bsel_0614, Bsel_1403, Bsel_0615, Bsel_1404, Bsel_0613, Bsel_1402), as in step 8 of module M00009.
7. Fumarate <=> (S)-Malate. Reaction R01082 (Bsel_2052), as in step 9 of module M00009.
8. (S)-Malate <=> Oxaloacetate. Reaction R00342 (Bsel_1355), as in step 10 of module M00009. Alternatively: Reaction R00361 (Bsel_3290), as in step 10 of module M00009.

Tryptophan biosynthesis, chorismate => tryptophan (module M00023, partly present)
1. Chorismate <=> Anthranilate. Chorismate + Ammonia <=> Anthranilate + Pyruvate + H2O (R00985, EC 4.1.3.27). Catalysed by anthranilate synthase component I: Bsel_2126. Alternatively: Chorismate + L-Glutamine <=> Anthranilate + Pyruvate + L-Glutamate (R00986, EC 4.1.3.27). Catalysed by anthranilate synthase component I: Bsel_2126.
2. Anthranilate <=> N-(5-Phospho-D-ribosyl)anthranilate. N-(5-Phospho-D-ribosyl)anthranilate + Diphosphate <=> Anthranilate + 5-Phospho-alpha-D-ribose 1-diphosphate (R01073, EC 2.4.2.18). Catalysed by anthranilate phosphoribosyltransferase: Bsel_2125.
3. N-(5-Phospho-D-ribosyl)anthranilate <=> 1-(2-Carboxyphenylamino)-1-deoxy-D-ribulose 5-phosphate (R03509, EC 5.3.1.24). Catalysed by phosphoribosylanthranilate isomerase: Bsel_2123.
4. 1-(2-Carboxyphenylamino)-1-deoxy-D-ribulose 5-phosphate <=> Indoleglycerol phosphate. 1-(2-Carboxyphenylamino)-1-deoxy-D-ribulose 5-phosphate <=> Indoleglycerol phosphate + CO2 + H2O (R03508, EC 4.1.1.48). Catalysed by indole-3-glycerol phosphate synthase: Bsel_2124.
5. Indoleglycerol phosphate <=> L-Tryptophan. L-Serine + Indoleglycerol phosphate <=> L-Tryptophan + D-Glyceraldehyde 3-phosphate + H2O (R02722, EC 4.2.1.20). Catalysed by tryptophan synthase alpha chain: Bsel_2122; tryptophan synthase beta chain: Bsel_2022, Bsel_2123.

De novo pyrimidine biosynthesis, glutamine (+ PRPP) => UMP (module M00051, partly present)
1. L-Glutamine <=> Carbamoyl phosphate. 2 ATP + L-Glutamine + HCO3- + H2O <=> 2 ADP + Orthophosphate + L-Glutamate + Carbamoyl phosphate (R00575, EC 6.3.5.5). Catalysed by carbamoyl-phosphate synthase large subunit: Bsel_1676, Bsel_1965; carbamoyl-phosphate synthase small subunit: Bsel_1675, Bsel_1966.
2. Carbamoyl phosphate <=> N-Carbamoyl-L-aspartate. Carbamoyl phosphate + L-Aspartate <=> Orthophosphate + N-Carbamoyl-L-aspartate (R01397, EC 2.1.3.2). Catalysed by aspartate carbamoyltransferase catalytic subunit: Bsel_1673.
3. N-Carbamoyl-L-aspartate <=> (S)-Dihydroorotate. (S)-Dihydroorotate + H2O <=> N-Carbamoyl-L-aspartate (R01993, EC 3.5.2.3). Catalysed by dihydroorotase: Bsel_1674.
4. (S)-Dihydroorotate <=> Orotate. (S)-Dihydroorotate + NAD+ <=> Orotate + H+ + NADH (R01869, EC 1.3.1.14). Catalysed by dihydroorotate dehydrogenase electron transfer subunit: Bsel_1677; dihydroorotate dehydrogenase (NAD+) catalytic subunit: Bsel_1678.
5. Orotate + 5-Phospho-alpha-D-ribose 1-diphosphate <=> Orotidine 5'-phosphate. Orotidine 5'-phosphate + Diphosphate <=> Orotate + 5-Phospho-alpha-D-ribose 1-diphosphate (R01870, EC 2.4.2.10). Catalysed by orotate phosphoribosyltransferase: Bsel_1680.
6. Orotidine 5'-phosphate <=> UMP. Orotidine 5'-phosphate <=> UMP + CO2 (R00965, EC 4.1.1.23). Catalysed by orotidine-5'-phosphate decarboxylase: Bsel_1679.

Adenine ribonucleotide degradation, AMP => Urate (module M00958, partly present)
1. AMP <=> IMP. Reaction R00181. No gene is listed for this step.
2. IMP <=> Inosine. IMP + H2O <=> Inosine + Orthophosphate (R01126, EC 3.1.3.5). Catalysed by 2',3'-cyclic-nucleotide 2'-phosphodiesterase / 3'-nucleotidase / 5'-nucleotidase: Bsel_0813; 5'-nucleotidase / UDP-sugar diphosphatase: Bsel_1067.
3. From the substrate of step 1: AMP <=> Adenosine. AMP + H2O <=> Adenosine + Orthophosphate (R00183, EC 3.1.3.5). Catalysed by 2',3'-cyclic-nucleotide 2'-phosphodiesterase / 3'-nucleotidase / 5'-nucleotidase: Bsel_0813; 5'-nucleotidase / UDP-sugar diphosphatase: Bsel_1067.
4. Adenosine <=> Inosine. Adenosine + H2O <=> Inosine + Ammonia (R01560, EC 3.5.4.4). Catalysed by purine-nucleoside/S-methyl-5'-thioadenosine phosphorylase / adenosine deaminase: Bsel_2526.
5. Inosine <=> Hypoxanthine. Inosine + Orthophosphate <=> Hypoxanthine + alpha-D-Ribose 1-phosphate (R01863, EC 2.4.2.1). Catalysed by purine-nucleoside phosphorylase: Bsel_2197, Bsel_2198; purine-nucleoside phosphorylase: Bsel_2401; purine-nucleoside/S-methyl-5'-thioadenosine phosphorylase / adenosine deaminase: Bsel_2526.
6. Hypoxanthine <=> Xanthine. Hypoxanthine + NAD+ + H2O <=> Xanthine + NADH + H+ (R01768, EC 1.17.1.4). Catalysed by xanthine dehydrogenase molybdenum-binding subunit: Bsel_0576; xanthine dehydrogenase iron-sulfur-binding subunit: Bsel_0577; xanthine dehydrogenase small subunit: Bsel_0575.
7. Xanthine <=> Urate. Xanthine + NAD+ + H2O <=> Urate + NADH + H+ (R02103, EC 1.17.1.4). Catalysed by xanthine dehydrogenase molybdenum-binding subunit: Bsel_0576; xanthine dehydrogenase iron-sulfur-binding subunit: Bsel_0577; xanthine dehydrogenase small subunit: Bsel_0575.

Purine degradation, xanthine => urea (module M00546, partly present)
1. Xanthine <=> Urate. Reaction R02103 (Bsel_0576, Bsel_0577, Bsel_0575), as in step 7 of module M00958.
2. Urate <=> 5-Hydroxyisourate. Urate + Oxygen + H2O <=> 5-Hydroxyisourate + Hydrogen peroxide (R02106, EC 1.7.3.3). Catalysed by urate oxidase / 2-oxo-4-hydroxy-4-carboxy-5-ureidoimidazoline decarboxylase: Bsel_0582.
3. 5-Hydroxyisourate <=> 5-Hydroxy-2-oxo-4-ureido-2,5-dihydro-1H-imidazole-5-carboxylate. 5-Hydroxyisourate + H2O <=> 5-Hydroxy-2-oxo-4-ureido-2,5-dihydro-1H-imidazole-5-carboxylate (R06601, EC 3.5.2.17). Catalysed by 5-hydroxyisourate hydrolase: Bsel_0583.
4. 5-Hydroxy-2-oxo-4-ureido-2,5-dihydro-1H-imidazole-5-carboxylate <=> (S)-Allantoin. 5-Hydroxy-2-oxo-4-ureido-2,5-dihydro-1H-imidazole-5-carboxylate <=> (S)-Allantoin + CO2 (R06604, EC 4.1.1.97). Catalysed by 2-oxo-4-hydroxy-4-carboxy-5-ureidoimidazoline decarboxylase: Bsel_0581; urate oxidase / 2-oxo-4-hydroxy-4-carboxy-5-ureidoimidazoline decarboxylase: Bsel_0582.
5. (S)-Allantoin <=> Allantoate. (S)-Allantoin + H2O <=> Allantoate (R02425, EC 3.5.2.5). Catalysed by allantoinase: Bsel_0574.
6. Allantoate <=> Urea. Reaction R02422. No gene is listed for this step.

Semi-phosphorylative Entner-Doudoroff pathway, gluconate => glycerate-3P (module M00308, partly present)
1. D-Gluconic acid <=> 2-Dehydro-3-deoxy-D-gluconate. Reaction R01538. No gene is listed for this step.
2. 2-Dehydro-3-deoxy-D-gluconate <=> 2-Dehydro-3-deoxy-6-phospho-D-gluconate. ATP + 2-Dehydro-3-deoxy-D-gluconate <=> ADP + 2-Dehydro-3-deoxy-6-phospho-D-gluconate (R01541, EC 2.7.1.45). Catalysed by 2-dehydro-3-deoxygluconokinase: Bsel_0458.
3. 2-Dehydro-3-deoxy-6-phospho-D-gluconate <=> D-Glyceraldehyde 3-phosphate + Pyruvate (R05605, EC 4.1.2.14). Catalysed by 2-dehydro-3-deoxyphosphogluconate aldolase / (4S)-4-hydroxy-2-oxoglutarate aldolase: Bsel_0457.
4. D-Glyceraldehyde 3-phosphate <=> 3-Phospho-D-glyceroyl phosphate. Reaction R01061 (Bsel_1113, Bsel_1362), as in step 2 of module M00002. Alternatively: Reaction R01063 (Bsel_1362), as in step 2 of module M00002.
5. 3-Phospho-D-glyceroyl phosphate <=> 3-Phospho-D-glycerate. Reaction R01512 (Bsel_1114), as in step 3 of module M00002.

Pyrimidine deoxyribonucleotide biosynthesis, UDP => dTTP (module M00938, partly present)
1. UDP <=> dUDP. Reaction R02018 (Bsel_0306, Bsel_2283, Bsel_0305), as in step 7 of module M00053.
2. dUDP <=> dUTP. Reaction R02331 (Bsel_2131), as in step 8 of module M00053.
3. dUTP <=> dUMP. Reaction R02100. No gene is listed for this step.
4. dUMP <=> dTMP. dUMP + 5,10-Methylenetetrahydrofolate <=> Dihydrofolate + dTMP (R02101, EC 2.1.1.45). Catalysed by thymidylate synthase: Bsel_1162.
5. dTMP <=> dTDP. ATP + dTMP <=> ADP + dTDP (R02094, EC 2.7.4.9). Catalysed by dTMP kinase: Bsel_0034.
6. dTDP <=> dTTP. ATP + dTDP <=> ADP + dTTP (R02093, EC 2.7.4.6). Catalysed by nucleoside-diphosphate kinase: Bsel_2131.

Menaquinone biosynthesis, futalosine pathway (module M00930, partly present)
1. Chorismate <=> 3-[(1-Carboxyvinyl)oxy]benzoate. Chorismate <=> 3-[(1-Carboxyvinyl)oxy]benzoate + H2O (R10666, EC 4.2.1.151). Catalysed by chorismate dehydratase: Bsel_2133.
2. 3-[(1-Carboxyvinyl)oxy]benzoate <=> 6-Amino-6-deoxyfutalosine. S-Adenosyl-L-methionine + 3-[(1-Carboxyvinyl)oxy]benzoate + H2O <=> 6-Amino-6-deoxyfutalosine + L-Methionine + HCO3- (R10667, EC 2.5.1.120). Catalysed by aminodeoxyfutalosine synthase: Bsel_1178.
3. 6-Amino-6-deoxyfutalosine <=> Futalosine. Reaction R10695. No gene is listed for this step.
4. Futalosine <=> Dehypoxanthine futalosine. Futalosine + H2O <=> Dehypoxanthine futalosine + Hypoxanthine (R08587, EC 3.2.2.26). Catalysed by futalosine hydrolase: Bsel_0478.
5. Dehypoxanthine futalosine <=> Cyclic dehypoxanthine futalosine. Dehypoxanthine futalosine + S-Adenosyl-L-methionine <=> Cyclic dehypoxanthine futalosine + 5'-Deoxyadenosine + L-Methionine (R08588, EC 1.21.98.1). Catalysed by cyclic dehypoxanthinyl futalosine synthase: Bsel_1367.
6. Cyclic dehypoxanthine futalosine <=> 1,4-Dihydroxy-6-naphthoate. Cyclic dehypoxanthine futalosine <=> 1,4-Dihydroxy-6-naphthoate + Glycerone (R08589, EC 4.1.99.29). Catalysed by 5,8-dihydroxy-2-naphthoate synthase: Bsel_0479.

Guanine ribonucleotide biosynthesis, IMP => GDP,GTP (module M00050, partly present)
1. IMP <=> Xanthosine 5'-phosphate. Reaction R01130. No gene is listed for this step.
2. Xanthosine 5'-phosphate <=> GMP. ATP + Xanthosine 5'-phosphate + Ammonia <=> AMP + Diphosphate + GMP (R01230, EC 6.3.5.2). Catalysed by GMP synthase (glutamine-hydrolysing): Bsel_0678. Alternatively: ATP + Xanthosine 5'-phosphate + L-Glutamine + H2O <=> AMP + Diphosphate + GMP + L-Glutamate (R01231, EC 6.3.5.2). Catalysed by GMP synthase (glutamine-hydrolysing): Bsel_0678.
3. GMP <=> GDP. ATP + GMP <=> ADP + GDP (R00332, EC 2.7.4.8). Catalysed by guanylate kinase: Bsel_1688, Bsel_2822.
4. GDP <=> GTP. ATP + GDP <=> ADP + GTP (R00330, EC 2.7.4.6). Catalysed by nucleoside-diphosphate kinase: Bsel_2131.

Guanine ribonucleotide degradation, GMP => Urate (module M00959, partly present)
1. GMP <=> Guanosine. GMP + H2O <=> Guanosine + Orthophosphate (R01227, EC 3.1.3.5). Catalysed by 2',3'-cyclic-nucleotide 2'-phosphodiesterase / 3'-nucleotidase / 5'-nucleotidase: Bsel_0813; 5'-nucleotidase / UDP-sugar diphosphatase: Bsel_1067.
2. Guanosine <=> Guanine. Guanosine + Orthophosphate <=> Guanine + alpha-D-Ribose 1-phosphate (R02147, EC 2.4.2.1). Catalysed by purine-nucleoside phosphorylase: Bsel_2197, Bsel_2198; purine-nucleoside phosphorylase: Bsel_2401; purine-nucleoside/S-methyl-5'-thioadenosine phosphorylase / adenosine deaminase: Bsel_2526.
3. Guanine <=> Xanthine. Guanine + H2O <=> Xanthine + Ammonia (R01676, EC 3.5.4.3). Catalysed by guanine deaminase: Bsel_0248.
4. Xanthine <=> Urate. Reaction R02103 (Bsel_0576, Bsel_0577, Bsel_0575), as in step 7 of module M00958.

Phenylalanine biosynthesis, chorismate => phenylpyruvate => phenylalanine (module M00024, partly present)
1. Chorismate <=> Prephenate (R01715, EC 5.4.99.5). Catalysed by chorismate mutase: Bsel_2127; chorismate mutase: Bsel_2473; 3-deoxy-7-phosphoheptulonate synthase / chorismate mutase: Bsel_1273.
2. Prephenate <=> Phenylpyruvate. Prephenate <=> Phenylpyruvate + H2O + CO2 (R01373, EC 4.2.1.51). Catalysed by prephenate dehydratase: Bsel_2472.
3. Phenylpyruvate <=> L-Phenylalanine. L-Phenylalanine + 2-Oxoglutarate <=> Phenylpyruvate + L-Glutamate (R00694, EC 2.6.1.1, 2.6.1.9). Catalysed by aspartate aminotransferase: Bsel_2096; histidinol-phosphate aminotransferase: Bsel_2121.

Tyrosine biosynthesis, chorismate => HPP => tyrosine (module M00025, partly present)
1. Chorismate <=> Prephenate. Reaction R01715 (Bsel_2127, Bsel_2473, Bsel_1273), as in step 1 of module M00024.
2. Prephenate <=> 3-(4-Hydroxyphenyl)pyruvate. Prephenate + NAD+ <=> 3-(4-Hydroxyphenyl)pyruvate + CO2 + NADH + H+ (R01728, EC 1.3.1.12). Catalysed by prephenate dehydrogenase: Bsel_2120.
3. 3-(4-Hydroxyphenyl)pyruvate <=> L-Tyrosine. L-Tyrosine + 2-Oxoglutarate <=> 3-(4-Hydroxyphenyl)pyruvate + L-Glutamate (R00734, EC 2.6.1.1, 2.6.1.9). Catalysed by aspartate aminotransferase: Bsel_2096; histidinol-phosphate aminotransferase: Bsel_2121.

Isoleucine biosynthesis, pyruvate => 2-oxobutanoate (module M00535, partly present)
1. Pyruvate <=> (R)-2-Methylmalate. Reaction R07399. No gene is listed for this step.
2. (R)-2-Methylmalate <=> 2-Methylmaleate. (R)-2-Methylmalate <=> 2-Methylmaleate + H2O (R03896, EC 4.2.1.35). Catalysed by 3-isopropylmalate/(R)-2-methylmalate dehydratase large subunit: Bsel_2533; 3-isopropylmalate/(R)-2-methylmalate dehydratase small subunit: Bsel_2534.
3. 2-Methylmaleate <=> D-erythro-3-Methylmalate. 2-Methylmaleate + H2O <=> D-erythro-3-Methylmalate (R03898, EC 4.2.1.35). Catalysed by 3-isopropylmalate/(R)-2-methylmalate dehydratase large subunit: Bsel_2533; 3-isopropylmalate/(R)-2-methylmalate dehydratase small subunit: Bsel_2534.
4. D-erythro-3-Methylmalate <=> 2-Oxobutanoate. 2-Oxobutanoate + CO2 + NADH + H+ <=> D-erythro-3-Methylmalate + NAD+ (R00994, EC 1.1.1.85). Catalysed by 3-isopropylmalate dehydrogenase: Bsel_2532.

Cysteine biosynthesis, methionine => cysteine (module M00609, partly present)
1. L-Methionine <=> S-Adenosyl-L-methionine. Reaction R00177 (Bsel_1229), as in step 1 of module M00034.
2. S-Adenosyl-L-methionine <=> S-Adenosyl-L-homocysteine. Reaction R10404. No gene is listed for this step.
3. S-Adenosyl-L-homocysteine <=> S-Ribosyl-L-homocysteine. S-Adenosyl-L-homocysteine + H2O <=> S-Ribosyl-L-homocysteine + Adenine (R00194, EC 3.2.2.9). Catalysed by adenosylhomocysteine nucleosidase: Bsel_2431.
4. S-Ribosyl-L-homocysteine <=> L-Homocysteine. S-Ribosyl-L-homocysteine <=> (S)-4,5-Dihydroxypentane-2,3-dione + L-Homocysteine (R01291, EC 4.4.1.21). Catalysed by S-ribosylhomocysteine lyase: Bsel_1584.
5. L-Homocysteine <=> L-Cystathionine. Reaction R10305. No gene is listed for this step.
6. L-Cystathionine <=> L-Cysteine. Reaction R01001. No gene is listed for this step.

Glycogen degradation, glycogen => glucose-6P (module M00855, partly present)
1. Starch <=> D-Glucose 1-phosphate. Starch + Orthophosphate <=> Amylose + D-Glucose 1-phosphate (R02111, EC 2.4.1.1). Catalysed by glycogen phosphorylase: Bsel_1249; pullulanase: Bsel_1254.
2. D-Glucose 1-phosphate <=> D-Glucose 6-phosphate (R08639, EC 5.4.2.2). Catalysed by phosphoglucomutase: Bsel_2540.

Further reactions
* Propenoyl-CoA <=> Propanoyl-CoA. Propanoyl-CoA + NADP+ <=> Propenoyl-CoA + NADPH + H+ (R00919, EC 1.3.1.-). Catalysed by acrylyl-CoA reductase (NADPH): Bsel_0465.
* Propanoyl-CoA <=> (S)-Methylmalonyl-CoA. ATP + Propanoyl-CoA + HCO3- <=> ADP + Orthophosphate + (S)-Methylmalonyl-CoA (R01859, EC 6.4.1.3). Catalysed by propionyl-CoA carboxylase beta subunit: Bsel_2244.
* (R)-Methylmalonyl-CoA <=> Succinyl-CoA (R00833, EC 5.4.99.2). Catalysed by methylmalonyl-CoA mutase, N-terminal domain: Bsel_2246; methylmalonyl-CoA mutase, C-terminal domain: Bsel_2245.
* trans,trans-Farnesyl diphosphate <=> Presqualene diphosphate. 2 trans,trans-Farnesyl diphosphate <=> Diphosphate + Presqualene diphosphate (R00702, EC 2.5.1.96). Catalysed by 4,4'-diapophytoene synthase: Bsel_2213.
* Catechol <=> 2-Hydroxymuconate semialdehyde. Catechol + Oxygen <=> 2-Hydroxymuconate semialdehyde (R00816, EC 1.13.11.2). Catalysed by catechol 2,3-dioxygenase: Bsel_2931.
* 2-Hydroxymuconate <=> gamma-Oxalocrotonate (R03966, EC 5.3.2.6). Catalysed by 4-oxalocrotonate tautomerase: Bsel_3215.
* Acetaldehyde <=> Acetyl-CoA. Acetaldehyde + CoA + NAD+ <=> Acetyl-CoA + NADH + H+ (R00228, EC 1.2.1.10). Catalysed by acetaldehyde dehydrogenase / alcohol dehydrogenase: Bsel_1978.
* 4-Methylcatechol <=> 2-Hydroxy-5-methyl-cis,cis-muconic semialdehyde. 4-Methylcatechol + Oxygen <=> 2-Hydroxy-5-methyl-cis,cis-muconic semialdehyde (R05295, EC 1.13.11.2). Catalysed by catechol 2,3-dioxygenase: Bsel_2931.
* 2-Hydroxy-5-methyl-cis,cis-muconate <=> 2-Oxo-5-methyl-cis-muconate (R05389, EC 5.3.2.6). Catalysed by 4-oxalocrotonate tautomerase: Bsel_3215.
* 3-Oxo-OPC8-CoA <=> OPC6-CoA. OPC6-CoA + Acetyl-CoA <=> CoA + 3-Oxo-OPC8-CoA (R07891, EC 2.3.1.16). Catalysed by acetyl-CoA acyltransferase: Bsel_1141.
* 3-Oxo-OPC6-CoA <=> OPC4-CoA. OPC4-CoA + Acetyl-CoA <=> CoA + 3-Oxo-OPC6-CoA (R07895, EC 2.3.1.16). Catalysed by acetyl-CoA acyltransferase: Bsel_1141.
* 3-Oxo-OPC4-CoA <=> (+)-7-Isojasmonic acid CoA. (+)-7-Isojasmonic acid CoA + Acetyl-CoA <=> CoA + 3-Oxo-OPC4-CoA (R07899, EC 2.3.1.16). Catalysed by acetyl-CoA acyltransferase: Bsel_1141.
* (R)-3-Hydroxybutanoyl-CoA <=> Crotonoyl-CoA. (R)-3-Hydroxybutanoyl-CoA <=> Crotonoyl-CoA + H2O (R03027, EC 4.2.1.55). Catalysed by 3-hydroxybutyryl-CoA dehydratase: Bsel_1356.
* 2-Oxoglutarate <=> L-Glutamate. L-Glutamate + NADP+ + H2O <=> 2-Oxoglutarate + Ammonia + NADPH + H+ (R00248, EC 1.4.1.13, 1.4.1.3, 1.4.1.4). Catalysed by glutamate dehydrogenase (NAD(P)+): Bsel_0405; glutamate dehydrogenase (NADP+): Bsel_2036, Bsel_2892; glutamate synthase (NADPH) large chain: Bsel_2723; glutamate synthase (NADPH) small chain: Bsel_1567, Bsel_3281.
* D-Fructose 1,6-bisphosphate <=> D-Fructose 6-phosphate. D-Fructose 1,6-bisphosphate + H2O <=> D-Fructose 6-phosphate + Orthophosphate (R00762, EC 3.1.3.11). Catalysed by fructose-1,6-bisphosphatase II: Bsel_1168; fructose-1,6-bisphosphatase III: Bsel_2951.
* trans-Anhydromevalonate 5-phosphate <=> Isopentenyl phosphate. trans-Anhydromevalonate 5-phosphate <=> Isopentenyl phosphate + CO2 (R12895, EC 4.1.1.126). Catalysed by flavin prenyltransferase: Bsel_0403.
* Hydroxypyruvate <=> D-Glycerate. D-Glycerate + NAD+ <=> Hydroxypyruvate + NADH + H+ (R01388, EC 1.1.1.26). Catalysed by glyoxylate reductase: Bsel_1172.
* D-Glycerate <=> 2-Phospho-D-glycerate. D-Glycerate + ATP <=> 2-Phospho-D-glycerate + ADP (R08572, EC 2.7.1.165). Catalysed by glycerate 2-kinase: Bsel_2805.
* alpha-D-Glucose 6-phosphate <=> beta-D-Glucose 6-phosphate (R02739, EC 5.3.1.9). Catalysed by glucose-6-phosphate isomerase: Bsel_1199.
* Glycolate + Oxygen <=> Glyoxylate + Hydrogen peroxide (R00475, EC 1.1.3.15). Catalysed by glycolate dehydrogenase FAD-linked subunit: Bsel_2394; glycolate dehydrogenase iron-sulfur subunit: Bsel_2393.
* Uridine <=> alpha-D-Ribose 1-phosphate. Uridine + Orthophosphate <=> Uracil + alpha-D-Ribose 1-phosphate (R01876, EC 2.4.2.2). Catalysed by pyrimidine-nucleoside phosphorylase: Bsel_2196.
* D-Ribulose 1-phosphate <=> Glycerone phosphate. D-Ribulose 1-phosphate <=> Glycerone phosphate + Glycolaldehyde (R12696, EC 4.1.2.17). Catalysed by L-fuculose-phosphate aldolase: Bsel_3118.
* Demethylmenaquinol <=> Menaquinol. Demethylmenaquinol + S-Adenosyl-L-methionine <=> Menaquinol + S-Adenosyl-L-homocysteine (R09736, EC 2.1.1.163). Catalysed by demethylmenaquinone methyltransferase / 2-methoxy-6-polyprenyl-1,4-benzoquinol methylase: Bsel_2135.
* 4-Hydroxybenzoate + all-trans-Polyprenyl diphosphate <=> 4-Hydroxy-3-polyprenylbenzoate. all-trans-Polyprenyl diphosphate + 4-Hydroxybenzoate <=> 4-Hydroxy-3-polyprenylbenzoate + Diphosphate (R05000, EC 2.5.1.39). Catalysed by 4-hydroxybenzoate polyprenyltransferase: Bsel_2134.
* 4-Hydroxy-3-polyprenylbenzoate <=> 2-Polyprenylphenol. 2-Polyprenylphenol + CO2 <=> 4-Hydroxy-3-polyprenylbenzoate (R04985, EC 4.1.1.98). Catalysed by 4-hydroxy-3-polyprenylbenzoate decarboxylase: Bsel_0367; flavin prenyltransferase: Bsel_0403.
* 2-Methoxy-6-all-trans-polyprenyl-1,4-benzoquinol <=> 5-Methoxy-2-methyl-3-(all-trans-polyprenyl)benzene-1,4-diol. S-Adenosyl-L-methionine + 2-Methoxy-6-all-trans-polyprenyl-1,4-benzoquinol <=> S-Adenosyl-L-homocysteine + 5-Methoxy-2-methyl-3-(all-trans-polyprenyl)benzene-1,4-diol (R09737, EC 2.1.1.201). Catalysed by demethylmenaquinone methyltransferase / 2-methoxy-6-polyprenyl-1,4-benzoquinol methylase: Bsel_2135.
* D-Xylulose <=> D-Xylulose 5-phosphate. ATP + D-Xylulose <=> ADP + D-Xylulose 5-phosphate (R01639, EC 2.7.1.17). Catalysed by xylulokinase: Bsel_2825.
* N-Succinyl-2-L-amino-6-oxoheptanedioate <=> N-Succinyl-LL-2,6-diaminoheptanedioate. N-Succinyl-LL-2,6-diaminoheptanedioate + 2-Oxoglutarate <=> N-Succinyl-2-L-amino-6-oxoheptanedioate + L-Glutamate (R04475, EC 2.6.1.17). Catalysed by acetylornithine/N-succinyldiaminopimelate aminotransferase: Bsel_1967.
* Cob(II)yrinate a,c diamide <=> Adenosyl cobyrinate a,c diamide. 2 ATP + 2 Cob(II)yrinate a,c diamide + [Reduced NADPH---hemoprotein reductase] <=> 2 Triphosphate + 2 Adenosyl cobyrinate a,c diamide + [Oxidized NADPH---hemoprotein reductase] (R12184, EC 2.5.1.17). Catalysed by cob(I)alamin adenosyltransferase: Bsel_2172.
* N1-(5-Phospho-alpha-D-ribosyl)-5,6-dimethylbenzimidazole <=> alpha-Ribazole. N1-(5-Phospho-alpha-D-ribosyl)-5,6-dimethylbenzimidazole + H2O <=> alpha-Ribazole + Orthophosphate (R04594, EC 3.1.3.73). Catalysed by alpha-ribazole phosphatase: Bsel_2907.
* 2-(1,2-Epoxy-1,2-dihydrophenyl)acetyl-CoA <=> 2-Oxepin-2(3H)-ylideneacetyl-CoA (R09837, EC 5.3.3.18). Catalysed by 2-(1,2-epoxy-1,2-dihydrophenyl)acetyl-CoA isomerase: Bsel_3223.
* 3-Oxo-5,6-dehydrosuberyl-CoA <=> 5-Carboxy-2-pentenoyl-CoA. 3-Oxo-5,6-dehydrosuberyl-CoA + CoA <=> 5-Carboxy-2-pentenoyl-CoA + Acetyl-CoA (R09839, EC 2.3.1.223). Catalysed by 2-(1,2-epoxy-1,2-dihydrophenyl)acetyl-CoA isomerase: Bsel_3223.
* (3S)-3-Hydroxyadipyl-CoA <=> 3-Oxoadipyl-CoA. (3S)-3-Hydroxyadipyl-CoA + NAD+ <=> 3-Oxoadipyl-CoA + NADH + H+ (R06941, EC 1.1.1.157). Catalysed by 3-hydroxybutyryl-CoA dehydrogenase: Bsel_3190.
* 3-Oxoadipyl-CoA <=> Succinyl-CoA. Succinyl-CoA + Acetyl-CoA <=> CoA + 3-Oxoadipyl-CoA (R00829, EC 2.3.1.16). Catalysed by acetyl-CoA acyltransferase: Bsel_1141.
* Nicotinate D-ribonucleotide <=> Deamino-NAD+. ATP + Nicotinate D-ribonucleotide <=> Diphosphate + Deamino-NAD+ (R03005, EC 2.7.7.18). Catalysed by nicotinate-nucleotide adenylyltransferase: Bsel_2381.
* Deamino-NAD+ <=> NAD+. ATP + Deamino-NAD+ + Ammonia <=> AMP + Diphosphate + NAD+ (R00189, EC 6.3.1.5). Catalysed by NAD+ synthase: Bsel_1879.
* L-Leucine <=> 4-Methyl-2-oxopentanoate. L-Leucine + 2-Oxoglutarate <=> 4-Methyl-2-oxopentanoate + L-Glutamate (R01090, EC 2.6.1.42). Catalysed by branched-chain amino acid aminotransferase: Bsel_1960, Bsel_2527.
* 4-Methyl-2-oxopentanoate + Thiamin diphosphate <=> 3-Methyl-1-hydroxybutyl-ThPP + CO2 (R07601, EC 1.2.4.4). Catalysed by 2-oxoisovalerate dehydrogenase E1 component subunit alpha: Bsel_2253; 2-oxoisovalerate dehydrogenase E1 component subunit beta: Bsel_2252.
* 3-Methyl-1-hydroxybutyl-ThPP + Enzyme N6-(lipoyl)lysine <=> [Dihydrolipoyllysine-residue (2-methylpropanoyl)transferase] S-(3-methylbutanoyl)dihydrolipoyllysine + Thiamin diphosphate (R07602, EC 1.2.4.4). Catalysed by 2-oxoisovalerate dehydrogenase E1 component subunit alpha: Bsel_2253; 2-oxoisovalerate dehydrogenase E1 component subunit beta: Bsel_2252.
* [Dihydrolipoyllysine-residue (2-methylpropanoyl)transferase] S-(3-methylbutanoyl)dihydrolipoyllysine <=> 3-Methylbutanoyl-CoA + Enzyme N6-(dihydrolipoyl)lysine. 3-Methylbutanoyl-CoA + Enzyme N6-(dihydrolipoyl)lysine <=> CoA + [Dihydrolipoyllysine-residue (2-methylpropanoyl)transferase] S-(3-methylbutanoyl)dihydrolipoyllysine (R04097, EC 2.3.1.168). Catalysed by 2-oxoisovalerate dehydrogenase E2 component (dihydrolipoyl transacylase): Bsel_2251.
* Oxaloacetate <=> L-Aspartate. L-Aspartate + 2-Oxoglutarate <=> Oxaloacetate + L-Glutamate (R00355, EC 2.6.1.1). Catalysed by aspartate aminotransferase: Bsel_2096.
* Anthraniloyl-CoA <=> 2-Methylquinolin-4-ol. Anthraniloyl-CoA + 2 Malonyl-CoA <=> 2-Methylquinolin-4-ol + 3 CO2 + 3 CoA (R12049, EC 2.3.1.-). Catalysed by acyl carrier protein: Bsel_1711.
* Indoleglycerol phosphate <=> Indole. Indoleglycerol phosphate <=> Indole + D-Glyceraldehyde 3-phosphate (R02340, EC 4.2.1.20). Catalysed by tryptophan synthase alpha chain: Bsel_2122; tryptophan synthase beta chain: Bsel_2022, Bsel_2123.
* Acetate <=> Acetyl-CoA. ATP + Acetate + CoA <=> AMP + Diphosphate + Acetyl-CoA (R00235, EC 6.2.1.1). Catalysed by acetyl-CoA synthetase: Bsel_2054.
* 2-Oxo-3-hydroxy-4-phosphobutanoate <=> O-Phospho-4-hydroxy-L-threonine. O-Phospho-4-hydroxy-L-threonine + 2-Oxoglutarate <=> 2-Oxo-3-hydroxy-4-phosphobutanoate + L-Glutamate (R05085, EC 2.6.1.52). Catalysed by phosphoserine aminotransferase: Bsel_2486.
* D-Glyceraldehyde 3-phosphate <=> 3-Phospho-D-glycerate. D-Glyceraldehyde 3-phosphate + NADP+ + H2O <=> 3-Phospho-D-glycerate + NADPH + H+ (R01058, EC 1.2.1.9). Catalysed by glyceraldehyde-3-phosphate dehydrogenase (NADP+): Bsel_2947.
* Thiamin monophosphate <=> Thiamine. Thiamin monophosphate + H2O <=> Thiamine + Orthophosphate (R02135, EC 3.1.3.100). Catalysed by ribosome biogenesis GTPase / thiamine phosphate phosphatase: Bsel_1696.
* Thiamine <=> Thiamin diphosphate. ATP + Thiamine <=> AMP + Thiamin diphosphate (R00619, EC 2.7.6.2). Catalysed by thiamine pyrophosphokinase: Bsel_1699.
* UDP-N-acetyl-alpha-D-glucosamine <=> UDP-2-acetamido-4-dehydro-2,6-dideoxyglucose. UDP-N-acetyl-alpha-D-glucosamine <=> UDP-2-acetamido-4-dehydro-2,6-dideoxyglucose + H2O (R10266, EC 4.2.1.135). Catalysed by UDP-N-acetylglucosamine 4,6-dehydratase: Bsel_3052.
* 2-trans,6-trans-Farnesal <=> Farnesoic acid. 2-trans,6-trans-Farnesal + NAD+ + H2O <=> Farnesoic acid + NADH + H+ (R08146, EC 1.2.1.3). Catalysed by aldehyde dehydrogenase (NAD+): Bsel_2781.
* 3-Ureidopropionate <=> beta-Alanine. 3-Ureidopropionate + H2O <=> beta-Alanine + CO2 + Ammonia (R00905, EC 3.5.1.6). Catalysed by beta-ureidopropionase / N-carbamoyl-L-amino-acid hydrolase: Bsel_0584, Bsel_0900.
* (R)-3-Ureidoisobutyrate <=> (R)-3-Amino-2-methylpropanoate. (R)-3-Ureidoisobutyrate + H2O <=> (R)-3-Amino-2-methylpropanoate + CO2 + Ammonia (R04666, EC 3.5.1.6). Catalysed by beta-ureidopropionase / N-carbamoyl-L-amino-acid hydrolase: Bsel_0584, Bsel_0900.
* 5-Amino-6-(1-D-ribitylamino)uracil <=> 5-Amino-5-(4-hydroxybenzyl)-6-(D-ribitylimino)-5,6-dihydrouracil. 5-Amino-6-(1-D-ribitylamino)uracil + L-Tyrosine + S-Adenosyl-L-methionine <=> 5-Amino-5-(4-hydroxybenzyl)-6-(D-ribitylimino)-5,6-dihydrouracil + Iminoglycine + L-Methionine + 5'-Deoxyadenosine (R12161, EC 2.5.1.147). Catalysed by FO synthase: Bsel_1864, Bsel_1865.
* 5-Amino-5-(4-hydroxybenzyl)-6-(D-ribitylimino)-5,6-dihydrouracil <=> 7,8-Didemethyl-8-hydroxy-5-deazariboflavin. 5-Amino-5-(4-hydroxybenzyl)-6-(D-ribitylimino)-5,6-dihydrouracil + S-Adenosyl-L-methionine <=> 7,8-Didemethyl-8-hydroxy-5-deazariboflavin + Ammonia + L-Methionine + 5'-Deoxyadenosine (R12162, EC 4.3.1.32). Catalysed by FO synthase: Bsel_1864, Bsel_1865.
* L-Threonine <=> 2-Oxobutanoate. L-Threonine <=> 2-Oxobutanoate + Ammonia (R00996, EC 4.3.1.19). Catalysed by threonine dehydratase: Bsel_1934.
* 7,8-Dihydroneopterin 3'-triphosphate <=> 6-Pyruvoyltetrahydropterin. 7,8-Dihydroneopterin 3'-triphosphate <=> 6-Pyruvoyltetrahydropterin + Triphosphate (R04286, EC 4.2.3.12). Catalysed by 6-pyruvoyltetrahydropterin/6-carboxytetrahydropterin synthase: Bsel_2636.
* Ammonia <=> L-Glutamine. ATP + L-Glutamate + Ammonia <=> ADP + Orthophosphate + L-Glutamine (R00253, EC 6.3.1.2). Catalysed by glutamine synthetase: Bsel_1831.
* (2R)-3-Sulfolactate <=> 3-Sulfopyruvate. (2R)-3-Sulfolactate + NAD+ <=> 3-Sulfopyruvate + NADH + H+ (R07136, EC 1.1.1.37). Catalysed by malate dehydrogenase: Bsel_1355.
* L-Arginine <=> L-Ornithine + Urea. L-Arginine + H2O <=> L-Ornithine + Urea (R00551, EC 3.5.3.1). Catalysed by arginase: Bsel_0523.
* D-Glyceraldehyde <=> D-Glycerate. D-Glyceraldehyde + H2O + Oxidized ferredoxin <=> D-Glycerate + H+ + Reduced ferredoxin (R08571, EC 1.2.7.5). Catalysed by aldehyde:ferredoxin oxidoreductase: Bsel_2218.
* Propanoyl-CoA <=> Propenoyl-CoA. Electron-transferring flavoprotein + Propanoyl-CoA <=> Reduced electron-transferring flavoprotein + Propenoyl-CoA (R04432, EC 1.3.8.1). Catalysed by butyryl-CoA dehydrogenase: Bsel_3188.
* O-Phospho-L-homoserine <=> L-Threonine. O-Phospho-L-homoserine + H2O <=> L-Threonine + Orthophosphate (R01466, EC 4.2.3.1). Catalysed by threonine synthase: Bsel_3262.
* Ascorbate <=> L-Ascorbate 6-phosphate. Protein N(pi)-phospho-L-histidine + Ascorbate <=> Protein histidine + L-Ascorbate 6-phosphate (R07671, EC 2.7.1.194). Catalysed by ascorbate PTS system EIIA or EIIAB component: Bsel_0903; ascorbate PTS system EIIB component: Bsel_0904; ascorbate PTS system EIIC component: Bsel_0905.
* L-Ribulose 5-phosphate <=> D-Xylulose 5-phosphate (R05850, EC 5.1.3.4). Catalysed by L-ribulose-5-phosphate 4-epimerase: Bsel_0341.
* L-Serine <=> Pyruvate. L-Serine <=> Pyruvate + Ammonia (R00220, EC 4.3.1.17, 4.3.1.19). Catalysed by L-serine dehydratase: Bsel_1704, Bsel_1705; threonine dehydratase: Bsel_1934.
* 3-Aminopropanal <=> beta-Alanine. 3-Aminopropanal + NAD+ + H2O <=> beta-Alanine + NADH + H+ (R00904, EC 1.2.1.3). Catalysed by aldehyde dehydrogenase (NAD+): Bsel_2781.
* Decaprenol phosphate + UDP-N-acetyl-D-glucosamine <=> GlcNAc-pyrophosphoryldecaprenol. UDP-N-acetyl-D-glucosamine + Decaprenol phosphate <=> UMP + GlcNAc-pyrophosphoryldecaprenol (R12075, EC 2.7.8.35). Catalysed by UDP-GlcNAc:undecaprenyl-phosphate/decaprenyl-phosphate GlcNAc-1-phosphate transferase: Bsel_3064.
* 1D-myo-Inositol 3-phosphate <=> myo-Inositol. 1D-myo-Inositol 3-phosphate + H2O <=> myo-Inositol + Orthophosphate (R01187, EC 3.1.3.25). Catalysed by myo-inositol-1(or 4)-monophosphatase: Bsel_1614.
